AGORA2 Bacillus cereus MC118: Unassigned
Organism: Bacillus cereus MC118
5 reactions and 11 genes.

reaction | equation | compartment | EC | gene rule | PMID
r0318i: Propanoate:CoA ligase (AMP-forming) irreversible | ATP + H+ + Propionate => Propinol adenylate + Diphosphate | cytosol | - | II1_RS02905 | -
r0220: Propinol Adenylate:Coa Ligase (AMP-Forming) Ec:6.2.1.17 Ec:6.2.1.1 | Propinol adenylate + CoA <=> AMP + H+ + Propanoyl-CoA | cytosol | 6.2.1.17 | II1_RS02905 | -
r0339: ATP:(R)-Glycerate 3-Phosphotransferase Ec:2.7.1.31 | ATP + D-glycerate => 3-Phospho-D-glycerate + ADP + H+ | cytosol | 2.7.1.31 | II1_RS24785 or II1_RS05605 or WP_002159596.1 or II1_RS18580 or II1_RS15270 or II1_RS15860 or II1_RS05405 or II1_RS10060 | -
r0422: Isocitrate:NADP+ Oxidoreductase (Decarboxylating) Ec:1.1.1.42 | Isocitrate + NADP+ <=> oxalatosuccinate(3-) + H+ + NADPH | cytosol | 1.1.1.42 | II1_RS02585 or II1_RS03190 | -
r0082: Oxalosuccinate:NADP+ Oxidoreductase (Decarboxylating) Ec:1.1.1.42 | oxalatosuccinate(3-) + H+ => 2-Oxoglutarate + CO2 | cytosol | 1.1.1.42 | II1_RS02585 or II1_RS03190 | -